Lactobacillus reuteri strain 105c (Tjmoutinho/Lactobacillus): Geraniol degradation
Organism: Limosilactobacillus reuteri
4 reactions and 2 genes.
The model file names no subsystems; reactions are grouped by the subsystem or pathway that their identifiers have in BiGG, VMH, KEGG or MetaCyc, so a group may be only a fragment of its pathway.

- H2O + NAD + Geranial ⇌ NADH + 2 H+ + Geranic acid in the cytosol. rxn07875 (EC 1.2.1.-, 1.2.1.86), encoded by 1598_._342_._peg_._2006.
- H2O + NAD + (R)-(+)-Citronellal ⇌ NADH + 2 H+ + Citronellate in the cytosol. rxn07876 (EC 1.2.1.-), encoded by 1598_._342_._peg_._2006.
- H2O + NAD + (S)-(-)-Citronellal ⇌ NADH + 2 H+ + Citronellate in the cytosol. rxn07885 (EC 1.2.1.-), encoded by 1598_._342_._peg_._2006.
- NAD + 3-Hydroxy-5-methylhex-4-enoyl-CoA ⇌ NADH + H+ + 5-Methyl-3-oxo-4-hexenoyl-CoA in the cytosol. 3-hydroxy-5-methylhex-4-enoyl-CoA:NAD+ oxidoreductase (EC 1.1.1.35), encoded by 1598_._342_._peg_._658.